A KEGG organism pathway
Organism: Heyndrickxia coagulans 36D1 (Prokaryotes > Bacteria > Bacilli > Heyndrickxia)
Projected from a reference pathway through KEGG orthologs, so not all of it need apply to this organism.

[Reaction sequence 1 (genes listed for only part of it)]
1) D-Glucose 1-phosphate => UDP-glucose. UTP + D-Glucose 1-phosphate <=> Diphosphate + UDP-glucose (R00289, EC 2.7.7.9). Catalysed by UTP--glucose-1-phosphate uridylyltransferase: Bcoa_0624, Bcoa_0881.
2) UDP-glucose => Amylose. Reaction R00292. No gene is listed for this step.
3) From the substrate of step 1: D-Glucose 1-phosphate => ADP-glucose. ATP + D-Glucose 1-phosphate <=> Diphosphate + ADP-glucose (R00948, EC 2.7.7.27). Catalysed by glucose-1-phosphate adenylyltransferase: Bcoa_3085, Bcoa_3086.
4) ADP-glucose => Amylose. ADP-glucose + Amylose <=> ADP + Amylose (R02421, EC 2.4.1.21). Catalysed by starch synthase: Bcoa_3087.
5) Amylose <=> Starch (R02110, EC 2.4.1.18). Catalysed by 1,4-alpha-glucan branching enzyme: Bcoa_3084.

[Reaction sequence 2]
1) Starch => D-Glucose 1-phosphate. Starch + Orthophosphate <=> Amylose + D-Glucose 1-phosphate (R02111, EC 2.4.1.1). Catalysed by glycogen phosphorylase: Bcoa_2070.
2) D-Glucose 1-phosphate <=> D-Glucose 6-phosphate (R08639, EC 5.4.2.2). Catalysed by phosphoglucomutase: Bcoa_0672.

[Further reactions]
- D-Glucose => D-Glucose 6-phosphate. ATP + D-Glucose <=> ADP + D-Glucose 6-phosphate (R00299, EC 2.7.1.2). Catalysed by glucokinase: Bcoa_2809.
- alpha,alpha-Trehalose => D-Glucose + beta-D-Glucose 1-phosphate. alpha,alpha-Trehalose + Orthophosphate <=> D-Glucose + beta-D-Glucose 1-phosphate (R02727, EC 2.4.1.64). Catalysed by alpha,alpha-trehalose phosphorylase: Bcoa_0681.
- beta-D-Glucose 1-phosphate <=> D-Glucose 6-phosphate (R11310, EC 5.4.2.6). Catalysed by beta-phosphoglucomutase: Bcoa_1496.
- D-Glucose 6-phosphate <=> D-Fructose 6-phosphate (R00771, EC 5.3.1.9). Catalysed by glucose-6-phosphate isomerase: Bcoa_2331.
- alpha,alpha'-Trehalose 6-phosphate => D-Glucose + D-Glucose 6-phosphate. H2O + alpha,alpha'-Trehalose 6-phosphate <=> D-Glucose + D-Glucose 6-phosphate (R00837, EC 3.2.1.122, 3.2.1.93). Catalysed by trehalose-6-phosphate hydrolase: Bcoa_1050; maltose-6'-phosphate glucosidase: Bcoa_1808.
- alpha,alpha-Trehalose => alpha,alpha'-Trehalose 6-phosphate. alpha,alpha-Trehalose + Protein N(pi)-phospho-L-histidine <=> alpha,alpha'-Trehalose 6-phosphate + Protein histidine (R02780, EC 2.7.1.201). Catalysed by sugar PTS system EIIA component: Bcoa_1052, Bcoa_1809, Bcoa_2358, Bcoa_1913; trehalose PTS system EIIBC or EIIBCA component: Bcoa_1051.
- Cellobiose => 6-Phospho-beta-D-glucosyl-(1,4)-D-glucose. Protein N(pi)-phospho-L-histidine + Cellobiose <=> Protein histidine + 6-Phospho-beta-D-glucosyl-(1,4)-D-glucose (R11172, EC 2.7.1.205). Catalysed by cellobiose PTS system EIIA component: Bcoa_0693, Bcoa_0785; cellobiose PTS system EIIB component: Bcoa_0692, Bcoa_0786; cellobiose PTS system EIIC component: Bcoa_0690, Bcoa_0783.
- 6-Phospho-beta-D-glucosyl-(1,4)-D-glucose => D-Glucose 6-phosphate + D-Glucose. 6-Phospho-beta-D-glucosyl-(1,4)-D-glucose + H2O <=> D-Glucose + D-Glucose 6-phosphate (R00839, EC 3.2.1.86). Catalysed by 6-phospho-beta-glucosidase: Bcoa_0689.
- Starch <=> Dextrin + Maltose (R02112, EC 3.2.1.1, 3.2.1.133). Catalysed by alpha-amylase: Bcoa_1344; cyclomaltodextrinase / maltogenic alpha-amylase / neopullulanase: Bcoa_1493.
- Maltose => D-Glucose + beta-D-Glucose 1-phosphate. Maltose + Orthophosphate <=> D-Glucose + beta-D-Glucose 1-phosphate (R01555, EC 2.4.1.8). Catalysed by maltose phosphorylase: Bcoa_1488.
- Maltose => Maltose 6'-phosphate. Protein N(pi)-phospho-L-histidine + Maltose <=> Protein histidine + Maltose 6'-phosphate (R04111, EC 2.7.1.208). Catalysed by sugar PTS system EIIA component: Bcoa_1052, Bcoa_1809, Bcoa_2358, Bcoa_1913; maltose/glucose PTS system EIICB component: Bcoa_1807.
- Maltose 6'-phosphate => D-Glucose + D-Glucose 6-phosphate. H2O + Maltose 6'-phosphate <=> D-Glucose + D-Glucose 6-phosphate (R00838, EC 3.2.1.122). Catalysed by maltose-6'-phosphate glucosidase: Bcoa_1808.
- Dextrin => D-Glucose. Dextrin + H2O <=> D-Glucose + Dextrin (R01791, EC 3.2.1.10). Catalysed by oligo-1,6-glucosidase: Bcoa_1487, Bcoa_1494.
- Cyclomaltodextrin => Maltodextrin. Cyclomaltodextrin + H2O <=> Maltodextrin (R03122, EC 3.2.1.54). Catalysed by cyclomaltodextrinase / maltogenic alpha-amylase / neopullulanase: Bcoa_1493.
- Maltodextrin => Maltose. Maltodextrin + H2O <=> Maltose (R11262, EC 3.2.1.1, 3.2.1.133). Catalysed by alpha-amylase: Bcoa_1344; cyclomaltodextrinase / maltogenic alpha-amylase / neopullulanase: Bcoa_1493.
- Sucrose => D-Glucose + D-Fructose. Sucrose + H2O <=> D-Fructose + D-Glucose (R00801, EC 3.2.1.10). Catalysed by oligo-1,6-glucosidase: Bcoa_1487, Bcoa_1494.
- D-Fructose => D-Fructose 6-phosphate. ATP + D-Fructose <=> ADP + D-Fructose 6-phosphate (R00760, EC 2.7.1.4). Catalysed by fructokinase: Bcoa_0306.
- Sucrose => Sucrose 6-phosphate. Sucrose + Protein N(pi)-phospho-L-histidine <=> Sucrose 6-phosphate + Protein histidine (R00811, EC 2.7.1.211). Catalysed by sucrose PTS system EIIBCA or EIIBC component: Bcoa_2118.
- Isomaltose => D-Glucose. Isomaltose + H2O <=> alpha-D-Glucose + D-Glucose (R01718, EC 3.2.1.10). Catalysed by oligo-1,6-glucosidase: Bcoa_1487, Bcoa_1494.

This pathway is Starch and sucrose metabolism - Heyndrickxia coagulans 36D1.
KEGG pathway bag00500
Class: Metabolism > Carbohydrate metabolism

[Modules complete in this genome]
- Glycogen biosynthesis, glucose-1P => glycogen/starch (M00854)
